A KEGG organism pathway
Organism: Streptococcus pneumoniae A026 (serotype 19F) (Prokaryotes > Bacteria > Bacilli > Streptococcus)
Derived from the reference map by orthology, which does not show that the pathway is active here.

[Interactions and regulation (reference wiring, genes placed by orthology)]
Orthophosphate is linked to the complex of pstB/T308_04050 [pstB]/T308_09980 [pstB] + T308_04040 [pstA] (relation type not given).
L-Glutamine is linked to the complex of T308_04570 [glnQ] + T308_04575 [glnH] (relation type not given).
L-Aspartate/L-Glutamate/L-Glutamine is linked to the complex of T308_02875 [peb1A] + T308_02865 [peb1B] + artP (relation type not given).
Spermidine/Putrescine is linked to the complex of T308_04085 [potA] + T308_04090 [potB] + T308_04095 [potC] + T308_04100 [potD] (relation type not given).
Fe3+ is linked to T308_01180 [afuC]/T308_08280 [afuC]/T308_08920 [afuC] (relation type not given).
L-Cystine is linked to the complex of T308_03750 [tcyC] + T308_03745 [tcyB] + T308_00720 [tcyA] (relation type not given).
L-Arginine/L-Lysine/L-Histidine is linked to the complex of T308_04060 [artP] + T308_06510 [artQ] + T308_06505 [artR] (relation type not given).
Maltose/Maltodextrin is linked to T308_07205 [msmX] (relation type not given).
Betaine/Choline/L-Proline is linked to the complex of T308_08440 [opuA] + T308_08435 [opuC] (relation type not given).
Galactose oligosaccharide/Cyclomaltodextrin/Maltodextrin is linked to the complex of T308_07205 [msmX] + T308_10095 [ganQ] + T308_10090 [ganP] + T308_10085 [cycB] (relation type not given).
L-Lysine is linked to the complex of T308_02190 [lysY] + T308_02195 [lysX1] (relation type not given).
L-Valine/L-Leucine/L-Isoleucine is linked to the complex of T308_03520 [livF] + T308_03515 [livG] + T308_03510 [livM] + T308_03505 [livH] + T308_03495 [livK] (relation type not given).
Bacitracin is linked to T308_06030 [braE] (relation type not given).
Melibiose/Raffinose/Isomaltotriose is linked to the complex of T308_07205 [msmX] + T308_08625 [msmG] + T308_08630 [msmF] + T308_08635 [msmE] (relation type not given).
Mannitol/D-Sorbitol is linked to T308_07205 [msmX] (relation type not given).
D-Methionine is linked to the complex of T308_00735 [metN] + T308_00740 [metI] + T308_00725 [metQ] (relation type not given).
Sucrose/Maltose/alpha,alpha-Trehalose is linked to T308_07205 [msmX] (relation type not given).
Aldotetraouronic acid is linked to the complex of T308_00350 [lplC] + T308_00345 [lplB] (relation type not given).
Oligopeptide is linked to the complex of T308_08585 [oppF] + T308_08590 [oppD] + T308_08595 [oppC] + T308_08600 [oppB] (relation type not given).
Cellobiose is linked to T308_07205 [msmX] (relation type not given).
alpha-1,5-L-Arabinobiose/alpha-1,5-L-Arabinotriose/alpha-1,5-L-Arabinotetraose is linked to T308_07205 [msmX] (relation type not given).
Chitobiose is linked to T308_07205 [msmX] (relation type not given).
Coelichelin/Fe-enterobactin is linked to the complex of T308_05050 [fagD] + T308_05055 [fepD] + T308_05065 [fepC] + T308_05060 [fepG] (relation type not given).
D-Glucose/D-Mannose is linked to T308_07205 [msmX] (relation type not given).
Adenosine/Inosine/Uridine is linked to the complex of T308_06410 [bmpA] + T308_06395 [nupC] + T308_06405 [nupA] + T308_06400 [nupB] (relation type not given).
Zinc cation is linked to the complex of T308_10420 [znuC] + T308_10415 [znuB] (relation type not given).
Manganese/Zinc cation is linked to the complex of T308_07505 [psaB] + T308_07515 [psaA] (relation type not given).
Biotin is linked to T308_06695 [bioY] (relation type not given).
Biotin is linked to the complex of cbiO + T308_06695 [bioY] (relation type not given).

[Genes]
T308_03515: branched-chain amino acid transport system ATP-binding protein [K01995]
T308_03520: branched-chain amino acid transport system ATP-binding protein [K01996]
T308_03505: branched-chain amino acid transport system permease protein [K01997]
T308_03510: branched-chain amino acid transport system permease protein [K01998]
T308_03495: branched-chain amino acid transport system substrate-binding protein [K01999]
T308_01180: spermidine\/putrescine ABC transporter ATP-binding protein [K02010; EC 7.2.2.7]
T308_08280: spermidine\/putrescine ABC transporter ATP-binding protein [K02010; EC 7.2.2.7]
T308_08920: spermidine\/putrescine ABC transporter ATP-binding protein [K02010; EC 7.2.2.7]
pstB (T308_04045): phosphate ABC transporter ATP-binding protein [K02036; EC 7.3.2.1]
T308_04050: phosphate ABC transporter ATP-binding protein [K02036; EC 7.3.2.1]
T308_09980: phosphate ABC transporter ATP-binding protein [K02036; EC 7.3.2.1]
T308_04040: phosphate ABC transporter permease [K02038]
T308_00735: D-methionine transport system ATP-binding protein [K02071]
T308_00740: D-methionine transport system permease protein [K02072]
T308_00725: D-methionine transport system substrate-binding protein [K02073]
T308_00720: L-cystine transport system substrate-binding protein [K02424]
T308_06695: biotin transport system substrate-specific component [K03523]
T308_08435: osmoprotectant transport system substrate-binding protein [K05845, K05846]
T308_08440: glycine\/betaine ABC transporter ATP-binding protein [K05847; EC 7.6.2.9]
T308_06410: basic membrane protein A and related proteins [K07335]
T308_03540: cell division transport system permease protein [K09811]
T308_03535: cell division transport system ATP-binding protein [K09812]
T308_10415: zinc transport system permease protein [K09816]
T308_10420: zinc ABC transporter ATP-binding protein [K09817; EC 7.2.2.20]
T308_03745: L-cystine transport system permease protein [K10009]
T308_03750: amino acid ABC transporter ATP-binding protein [K10010; EC 7.4.2.1]
T308_04575: glutamine transport system substrate-binding protein [K10036, K10037]
T308_04570: peptide ABC transporter ATP-binding protein [K10038; EC 7.4.2.1]
T308_02875: aspartate/glutamate/glutamine transport system substrate-binding protein [K10039]
T308_02865: glutamine ABC transporter permease [K10040]
artP (T308_02880): arginine ABC transporter ATP-binding protein [K10041; EC 7.4.2.1]
T308_07205: multiple sugar transport system ATP-binding protein [K10112; EC 7.5.2.-]
T308_08635: raffinose/stachyose/melibiose transport system substrate-binding protein [K10117]
T308_08630: raffinose/stachyose/melibiose transport system permease protein [K10118]
T308_08625: raffinose/stachyose/melibiose transport system permease protein [K10119]
T308_08585: oligopeptide transport system ATP-binding protein [K10823]
T308_07505: manganese ABC transporter ATP-binding protein [K10830; EC 7.2.2.5]
T308_04100: spermidine/putrescine transport system substrate-binding protein [K11069]
T308_04095: spermidine/putrescine transport system permease protein [K11070]
T308_04090: spermidine/putrescine transport system permease protein [K11071]
T308_04085: spermidine\/putrescine ABC transporter ATP-binding protein [K11072; EC 7.6.2.11]
T308_00145: ATP-binding cassette, subfamily C, bacterial, competence factor transporting protein [K12292; EC 3.4.22.-]
T308_03835: ATP-binding cassette, subfamily B, bacterial IrtA/YbtP [K14698; EC 7.-.-.-]
T308_03840: ATP-binding cassette, subfamily B, bacterial IrtB/YbtQ [K14699; EC 7.-.-.-]
T308_08600: oligopeptide transport system permease protein [K15581]
T308_08595: oligopeptide transport system permease protein [K15582]
T308_08590: oligopeptide transport system ATP-binding protein [K15583]
T308_10085: arabinogalactan oligomer / maltooligosaccharide transport system substrate-binding protein [K15770]
T308_10090: arabinogalactan oligomer / maltooligosaccharide transport system permease protein [K15771]
T308_10095: arabinogalactan oligomer / maltooligosaccharide transport system permease protein [K15772]
cbiO (T308_10690): energy-coupling factor transport system ATP-binding protein [K16786; EC 7.-.-.-]
cbiO (T308_10685): energy-coupling factor transport system ATP-binding protein [K16787; EC 7.-.-.-]
T308_02195: putative lysine transport system substrate-binding protein [K17073]
T308_02190: putative lysine transport system ATP-binding protein [K17076]
T308_06510: arginine/lysine/histidine transport system permease protein [K17077]
T308_00345: putative aldouronate transport system permease protein [K17319]
T308_00350: putative aldouronate transport system permease protein [K17320]
T308_09140: macrolide transport system ATP-binding/permease protein [K18231]
T308_04235: ATP-binding cassette, subfamily B, multidrug efflux pump [K18887]
T308_04240: ATP-binding cassette, subfamily B, multidrug efflux pump [K18888]
T308_08335: ATP-binding cassette, subfamily B, multidrug efflux pump [K18889]
T308_08330: ATP-binding cassette, subfamily B, multidrug efflux pump [K18890]
T308_09920: ATP-binding cassette, subfamily B, multidrug efflux pump [K18891]
T308_09910: ATP-binding cassette, subfamily B, multidrug efflux pump [K18892]
T308_06030: bacitracin transport system permease protein [K19084]
T308_07515: manganese/zinc transport system substrate-binding protein [K19971]
T308_04060: arginine/lysine/histidine transporter system substrate-binding protein [K23059]
T308_06505: peptide ABC transporter ATP-binding protein [K23060; EC 7.4.2.1]
T308_05055: iron-siderophore transport system permease protein [K23186]
T308_05060: iron-siderophore transport system permease protein [K23187]
T308_05065: iron ABC transporter ATP-binding protein [K23188; EC 7.2.2.17, 7.2.2.-]
T308_06400: general nucleoside transport system permease protein [K23535]
T308_06395: general nucleoside transport system permease protein [K23536]
T308_06405: general nucleoside transport system ATP-binding protein [K23537]
T308_05050: iron-siderophore transport system substrate-binding protein [K25286]

This pathway is ABC transporters - Streptococcus pneumoniae A026 (serotype 19F).
KEGG pathway spnn02010
Class: Environmental Information Processing > Membrane transport
